Benzoate degradation via hydroxylation in Arabidopsis thaliana
Subsystem of model (SysBioInra/RBApy), a genome-scale metabolic model of Arabidopsis thaliana. It holds 5 reactions and 2 genes.

1. threonine aldolase family protein, EC 4.1.3.39
   Acetaldehyde + Pyruvate_c <-> 4-Hydroxy-2-oxopentanoate  (cytosol)

2. acetyl-CoA C-acyltransferase, putative / 3-ketoacyl-CoA thiolase, putative, EC 2.3.1.174
   CoA_c + 3-Oxoadipyl-CoA -> Succinyl-CoA + Acetyl-CoA  (cytosol)

3. omega-3 fatty acid desaturase, chloroplast (FAD7) (FADD), EC 1.14.99.-
   4-Hydroxybenzoate + Acceptor + H2O_c -> 4-Hydroxybenzaldehyde + Reduced acceptor + Oxygen_c  (cytosol)
   Genes: PDS3 [AT4G14210]

4. enoyl-CoA hydratase/isomerase family, EC 5.3.2.-
   2-Hydroxymuconate -> (Z)-5-Oxohex-2-enedioate  (cytosol)

5. 2,3-biphosphoglycerate-independent phosphoglycerate mutase family protein / phosphoglyceromutase family protein, EC 4.1.1.-
   (Z)-5-Oxohex-2-enedioate + H2O_c -> 4-Hydroxy-2-oxopentanoate + CO2_c  (cytosol)
   Genes: AT4G09520